Generated by homology with MetaCyc database (JunGeng/Microbiota-D3): mixed acid fermentation
Organism: Lactobacillus gasseri ATCC 33323 = JCM 1131
8 reactions and 8 genes.

- (S)-malate ⇌ fumarate + H2O in the system. fumarase;fumarate hydratase;fumarase C;fumarase A;fumarase B (EC 4.2.1.2), encoded by LGAS_RS04165.
- ethanol + NAD+ ⇌ acetaldehyde + NADH + H+ in the system. alcohol dehydrogenase;ethanol dehydrogenase;NAD-dependent alcohol dehydrogenase;ethanol:NAD+ oxidoreductase (EC 1.1.1.1), encoded by adhE.
- acetaldehyde + CoA + NAD+ ⇌ acetyl-CoA + NADH + H+ in the system. acetaldehyde dehydrogenase (acylating);acetaldehyde dehydrogenase (acetylating);acylating aldehyde dehydrogenase (EC 1.2.1.10), encoded by adhE.
- acetyl-CoA + phosphate ⇌ acetyl phosphate + CoA in the system. phosphate acetyltransferase;phosphotransacetylase (EC 2.3.1.8), encoded by pta.
- acetate + ATP ⇌ acetyl phosphate + ADP in the system. acetate kinase (EC 2.7.2.1), encoded by LGAS_RS06225 or LGAS_RS02115.
- ADP + phosphoenolpyruvate + H+ → ATP + pyruvate in the system. pyruvate kinase (EC 2.7.1.40), encoded by pyk.
- NADH + H+ + pyruvate → (R)-lactate + NAD+ in the system. D-lactate dehydrogenase (EC 1.1.1.28), encoded by LGAS_RS00205.
- hydrogencarbonate + phosphoenolpyruvate → oxaloacetate + phosphate in the system. phosphoenolpyruvate carboxylase (EC 4.1.1.31), encoded by ppc.

Genes: LGAS_RS04165, LGAS_RS00205, adhE, LGAS_RS06225, LGAS_RS02115, pta, pyk, ppc